Exchange and demand reactions in an organism or community that the file does not name
Subsystem of lane122s000540_bin.2.p (franciscozorrilla/soil_auxo), a genome-scale metabolic model of an organism or community that the file does not name. It holds 217 reactions.

Boundary reactions, cytosol, leaves the system: P-Cresol; S-Adenosyl-4-methylthio-2-oxobutanoate; Heme O C49H56FeN4O5; Lipoate (protein bound); Molybdate; Siroheme.

Boundary reactions, extracellular space, both ways: 1,5-Diaminopentane; 2,5-diketo-D-gluconate; 2-Dehydro-3-deoxy-D-gluconate; 2-Dehydro-D-gluconate; 2 Hydroxymethyl phenol; 2-Phosphoglycolate; 3 AMP; 3 CMP; 3-Methylbutanoic acid; 3 UMP; 4-Aminobutanoate; 4-Hydroxy-benzyl alcohol; 4-Hydroxybenzaldehyde; 4-Hydroxybenzoate; 4-Hydroxyphenylacetate; 5-Dehydro-D-gluconate; 5'-deoxyribose; L-alanine-L-glutamate; Alpha L Arabinan; L-Cysteate; Acetate; Acetaldehyde; N-Acetyl-D-glucosamine; R Acetoin; Adenosine; 2-Oxoglutarate; Beta-Alanine; Ala L asp L; Ala L glu L; D-Alanine; L-Alanine; D-Alanyl-D-alanine; N-Acetyl-D-glucosamine(anhydrous)N-Acetylmuramic acid; L-Arabinose; Arbutin; L-Arginine; L-Asparagine; Arsenite; Arsenate; Biotin; Butyrate (n-C4:0); Butanesulfonate; Butanesulfonate; Benzoate; Calcium; Cellulose (n=4 repeating units); Cellobiose; Cys Gly; Methanethiol; Choline; Choline sulfate; Citrate; Chloride; CO2; Co2+; L-Carnitine; Cytosine; Crotonobetaine; Copper; Cu+; Hydrogen cyanide; L-Cysteine; Cytidine; Deoxyadenosine; Deoxycytidine; Dextrin; Deoxyguanosine; 4,5-dihydroxy-2,3-pentanedione; Deoxyinosine; Deoxyribose; Deoxyuridine; Enterochelin; Ethanolamine; Ethanesulfonate; Ethanesulfonate; Ethanol; Fe2+; Iron (Fe3+); Fe(III)dicitrate; Ferrypyoverdine P putida KT2440 specific; Folate; Formate; D-Fructose; Fructoselysine; Fumarate; Sn-Glycero-3-phosphocholine; D-Galactose; D Galactarate; Galactitol; D-Galacturonate; D-Glucosamine; D-Glucose; D Gluconate; D-Glucarate; D-Glucuronate; L-Glutamine; L-Glutamate; Gly asn L; Gly asp L; Glycine; Gly glu L; Gly pro L C7H12N2O3; Glycine betaine; Glycerol 3-phosphate; Glycerol; Glycolate; Guanosine; Oxidized glutathione; Reduced glutathione; Guanine; Hydrogen; Hydrogen peroxide; H2O; Hydrogen sulfide; H+; Hexanesulfonate; L-Histidine; Hydroquinone; Hypoxanthine; Isocitrate; L-Isoleucine; Myo-Inositol; Inosine; Isethionic acid; Isethionate; Potassium; L-Lactate; Lactose; L-Leucine; Lipoate; L-Lysine; Alpha Methyl D glucoside; D-Malate; L-Malate; Maltose; Maltoheptaose; Maltotriose; Maltotetraose; D-Mannose; Beta Methylglucoside; Melibiose; Methanol; Met L ala L C8H16N2O3S; D-Methionine; L-Methionine; L methionine R oxide; L Methionine S oxide; Magnesium; S-Methyl-L-methionine; Manganese.

Boundary reactions, extracellular space, both ways: D-Mannitol; Molybdate; Methanesulfonate; Ammonium; Nitrite; Nitrate; Nitric oxide; O2; L Ornithine; Oxalate; L-Phenylalanine; Phosphate; Pimelate; (R)-Pantothenate; Propionate (n-C3:0); Propanoyl phosphate; 1-Propanol; L-Proline; Putrescine; Pyoverdine P putida specific; Pyruvate; Raffinose; D-Ribose; Riboflavin C17H20N4O6; L-Rhamnose; Sulfur; Salmochelin-S4; Salmochelin-S4-Fe-III; Salicin; D-Sorbitol; D-Serine; L-Serine; Sulfite; Sulfate; Spermidine; Starch; Succinate; Sucrose; Sulfoacetate; Sulfoacetate; L-tartrate; Taurine; Thiocyanate; Thiamin; L-Threonine; Thymidine; Trimethylamine; Toluene; Trehalose; L-Tryptophan; Thiosulfate; L-Tyrosine; Undecaprenyl phosphate; Uracil; Urate; Uridine; L-Valine; Xanthine; Xanthosine; D-Xylose; Zinc.